Glycolysis / Gluconeogenesis in Streptococcus thermophilus (strain ATCC BAA-250 / LMG 18311)
Subsystem of Path2Models BMID000000141855, a genome-scale metabolic model of Streptococcus thermophilus (strain ATCC BAA-250 / LMG 18311). It holds 44 reactions and 61 genes.
The model assigns no subsystems; reactions are grouped by the KEGG pathway of their KEGG reaction, so a group may be only a fragment of its pathway. Arrows are two-way because the pipeline did not curate directions.

- D-fructofuranose 1,6-bisphosphate(4-) <=> D-glyceraldehyde 3-phosphate + glycerone phosphate in the intracellular. D-fructose-1,6-bisphosphate D-glyceraldehyde-3-phosphate-lyase (glycerone-phosphate-forming) (EC 4.1.2.13), encoded by stu1899 or MetaCyc_GI6K_1847_MONOMER.
- H(+) + NADH(2-) + 3-phosphonato-D-glyceroyl phosphate(4-) <=> D-glyceraldehyde 3-phosphate + NAD(+) + phosphate in the intracellular. D-glyceraldehyde-3-phosphate:NAD+ oxidoreductase (phosphorylating) (EC 1.2.1.12, 1.2.1.13, 1.2.1.59), encoded by stu1788 or MetaCyc_GI6K_1731_MONOMER.
- glycerone phosphate <=> D-glyceraldehyde 3-phosphate in the intracellular. D-glyceraldehyde-3-phosphate aldose-ketose-isomerase (EC 5.3.1.1), encoded by stu0488 or MetaCyc_GI6K_534_MONOMER.
- H2O + NADP(+) + D-glyceraldehyde 3-phosphate <=> 2 H(+) + 3-phospho-D-glycerate + NADPH in the intracellular. D-glyceraldehyde 3-phosphate:NADP+ oxidoreductase (EC 1.2.1.9), encoded by stu1263 or MetaCyc_GI6K_1235_MONOMER or MetaCyc_GI6K_1731_MONOMER.
- 3-phospho-D-glycerate <=> 2-phospho-D-glycerate in the intracellular. 2-Phospho-D-glycerate 2,3-phosphomutase (EC 5.4.2.1, 5.4.2.4), encoded by stu0114 or stu0697 or stu1070 or stu1204 or MetaCyc_GI6K_730_MONOMER or MetaCyc_GI6K_1180_MONOMER.
- H2O + phosphoenolpyruvate <=> 2-phospho-D-glycerate in the intracellular. 2-phospho-D-glycerate hydro-lyase (phosphoenolpyruvate-forming) (EC 4.2.1.11), encoded by stu0635 or MetaCyc_GI6K_680_MONOMER.
- 3-phosphonato-D-glyceroyl phosphate(4-) + ADP <=> 3-phospho-D-glycerate + ATP in the intracellular. ATP:3-phospho-D-glycerate 1-phosphotransferase (EC 2.7.2.3), encoded by stu1782 or MetaCyc_GI6K_1725_MONOMER.
- 2 H(+) + 3-phospho-D-glycerate + 2 reduced ferredoxin <=> 2 oxidized ferredoxin + H2O + D-glyceraldehyde 3-phosphate in the intracellular. D-glyceraldehyde-3-phosphate:ferredoxin oxidoreductase (EC 1.2.7.5, 1.2.7.6), encoded by stu1263.
- H(+) + 3-phosphonato-D-glyceroyl phosphate(4-) + NADPH <=> NADP(+) + D-glyceraldehyde 3-phosphate + phosphate in the intracellular. D-glyceraldehyde-3-phosphate:NADP+ oxidoreductase (phosphorylating) (EC 1.2.1.13, 1.2.1.59), encoded by stu1788 or MetaCyc_GI6K_1731_MONOMER or MetaCyc_GI6K_1235_MONOMER.
- H(+) + NADPH + acetaldehyde <=> ethanol + NADP(+) in the intracellular. Ethanol:NADP+ oxidoreductase (EC 1.1.1.1, 1.1.1.184, 1.1.1.191, 1.1.1.2, 1.1.1.21, 1.1.1.215, 1.1.1.263, 1.1.1.265, 1.1.1.283, 1.1.1.71, 1.1.1.72, 1.1.1.79, 1.1.1.91), encoded by stu0882 or stu0936 or stu1881 or stu1882 or stu1884.
- H(+) + NADH(2-) + acetaldehyde <=> ethanol + NAD(+) in the intracellular. ethanol:NAD+ oxidoreductase (EC 1.1.1.1, 1.1.1.6, 1.1.1.71, 1.1.1.78), encoded by stu0882 or stu0936 or stu1881 or stu1882 or stu1884.
- 2 H(+) + 2 ferrocytochrome c + acetaldehyde <=> 2 ferricytochrome c + ethanol in the intracellular. ethanol:cytochrome c oxidoreductase (EC 1.1.2.8), encoded by stu0882 or stu0936 or stu1881 or stu1882 or stu1884.
- 2 H(+) + 2 a reduced cytochrome cL + acetaldehyde <=> ethanol + 2 Cytochrome cL in the intracellular. ethanol:cytochrome c oxidoreductase (EC 1.1.2.7), encoded by stu0882 or stu0936 or stu1881 or stu1882 or stu1884.
- H(+) + NADH(2-) + pyruvate <=> (S)-lactate + NAD(+) in the intracellular. (S)-Lactate:NAD+ oxidoreductase (EC 1.1.1.27), encoded by stu0644 or stu1280 or MetaCyc_GI6K_1252_MONOMER.
- H(+) + NADH(2-) + Enzyme N6-(lipoyl)lysine <=> dihydrolipoylprotein + NAD(+) in the intracellular. enzyme N6-(dihydrolipoyl)lysine:NAD+ oxidoreductase (EC 1.8.1.4), encoded by stu1048 or stu1049 or stu1050 or stu1051.
- dihydrolipoylprotein + acetyl-CoA(4-) <=> CoA + [Dihydrolipoyllysine-residue acetyltransferase] S-acetyldihydrolipoyllysine in the intracellular. acetyl-CoA:enzyme N6-(dihydrolipoyl)lysine S-acetyltransferase (EC 2.3.1.12), encoded by stu1049 or stu1048 or stu1050 or stu1051.
- H(+) + [Dihydrolipoyllysine-residue acetyltransferase] S-acetyldihydrolipoyllysine + Thiamine diphosphate <=> 2-Hydroxyethyl-ThPP + Enzyme N6-(lipoyl)lysine in the intracellular. R03270 (EC 1.2.4.1), encoded by stu1050 or stu1051 or stu1048 or stu1049.
- H(+) + H(+) + pyruvate + Thiamine diphosphate <=> CO(2) + 2-Hydroxyethyl-ThPP in the intracellular. pyruvate:thiamin diphosphate acetaldehydetransferase (decarboxylating) (EC 1.2.4.1, 2.2.1.6, 4.1.1.1), encoded by stu1050 or stu1051 or stu0923 or stu1872 or stu1873 or stu1048 or stu1049.
- H(+) + CO(2) + reduced ferredoxin + acetyl-CoA(4-) <=> CoA + oxidized ferredoxin + pyruvate in the intracellular. pyruvate:ferredoxin 2-oxidoreductase (CoA-acetylating) (EC 1.2.7.-, 1.2.7.1), encoded by stu1048 or stu1049 or stu1050 or stu1051 or stu1657.
- pyruvate + ATP <=> H(+) + ADP + phosphoenolpyruvate in the intracellular. ATP:pyruvate 2-O-phosphotransferase (EC 2.7.1.40), encoded by stu1196 or stu0906 or MetaCyc_GI6K_1172_MONOMER.
- CO(2) + ADP + phosphoenolpyruvate <=> ATP + oxaloacetate in the intracellular. ATP:oxaloacetate carboxy-lyase (transphosphorylating;phosphoenolpyruvate-forming) (EC 4.1.1.49), encoded by stu0718.
- H(+) + oxaloacetate + GTP <=> CO(2) + GDP(2-) + phosphoenolpyruvate in the intracellular. GTP:oxaloacetate carboxy-lyase (adding GTP;phosphoenolpyruvate-forming) (EC 4.1.1.32), encoded by stu0718.
- H(+) + CO(2) + phosphoenolpyruvate + IDP <=> ITP(3-) + oxaloacetate in the intracellular. ITP:oxaloacetate carboxy-lyase (adding ITP; phosphoenolpyruvate-forming) (EC 4.1.1.32, 4.1.1.49), encoded by stu0718.
- H(+) + D-fructofuranose 1,6-bisphosphate(4-) + ADP <=> ATP + beta-D-fructofuranose 6-phosphate(2-) in the intracellular. ATP:D-fructose-6-phosphate 1-phosphotransferase (EC 2.7.1.11), encoded by stu1197 or MetaCyc_GI6K_1173_MONOMER.
- beta-D-fructofuranose 6-phosphate(2-) <=> alpha-D-glucose 6-phosphate(2-) in the intracellular. alpha-D-Glucose 6-phosphate ketol-isomerase (EC 5.3.1.9), encoded by stu0194 or MetaCyc_GI6K_245_MONOMER.
- 2 H(+) + alpha-D-glucose 6-phosphate(2-) + Protein histidine <=> D-glucopyranose + Protein N(pi)-phospho-L-histidine in the intracellular. Protein-N(pai)-phosphohistidine:sugar N(pai)-phosphotransferase (EC 2.7.1.69), encoded by stu0191 or stu0192.
- 2 H(+) + arbutin 6-phosphate + Protein histidine <=> hydroquinone O-beta-D-glucopyranoside + Protein N(pi)-phospho-L-histidine in the intracellular. Protein-N(pai)-phosphohistidine:sugar N(pai)-phosphotransferase (EC 2.7.1.69), encoded by stu0192.
- 2 H(+) + salicin-6-phosphate + Protein histidine <=> salicin + Protein N(pi)-phospho-L-histidine in the intracellular. Protein-N(pai)-phosphohistidine:sugar N(pai)-phosphotransferase (EC 2.7.1.69), encoded by stu0192.
- alpha-D-glucose 6-phosphate(2-) <=> alpha-D-glucose 1-phosphate(2-) in the intracellular. alpha-D-Glucose 1-phosphate 1,6-phosphomutase (EC 5.4.2.10, 5.4.2.2, 5.4.2.5, 5.4.2.6, 5.4.2.8), encoded by stu0787 or MetaCyc_GI6K_805_MONOMER.
- alpha-D-glucose 6-phosphate(2-) <=> beta-D-glucose 6-phosphate(2-) in the intracellular. alpha-D-Glucose 6-phosphate ketol-isomerase (EC 5.1.3.15, 5.3.1.9), encoded by stu0194.
- beta-D-fructofuranose 6-phosphate(2-) <=> beta-D-glucose 6-phosphate(2-) in the intracellular. D-glucose-6-phosphate aldose-ketose-isomerase (EC 5.3.1.9), encoded by stu0194 or MetaCyc_GI6K_245_MONOMER.
- H(+) + beta-D-glucose 6-phosphate(2-) + ADP <=> beta-D-glucose + ATP in the intracellular. ATP:beta-D-glucose 6-phosphotransferase (EC 2.7.1.1, 2.7.1.2), encoded by stu0728 or MetaCyc_GI6K_760_MONOMER.
- beta-D-glucose <=> alpha-D-glucose in the intracellular. D-glucose 1-epimerase (EC 5.1.3.3), encoded by stu1399.
- H(+) + alpha-D-glucose 6-phosphate(2-) + ADP <=> ATP + alpha-D-glucose in the intracellular. ATP:alpha-D-glucose 6-phosphotransferase (EC 2.7.1.1, 2.7.1.2), encoded by stu0728.
- H2O + alpha-D-glucose 6-phosphate(2-) <=> phosphate + alpha-D-glucose in the intracellular. alpha-D-Glucose 6-phosphate phosphohydrolase (EC 3.1.3.9), encoded by stu0728.
- an oligophosphate + alpha-D-glucose <=> an oligophosphate + alpha-D-glucose 6-phosphate(2-) in the intracellular. Polyphosphate:D-glucose 6-phosphotransferase (EC 2.7.1.63), encoded by stu0728.
- beta-D-glucose + an oligophosphate <=> an oligophosphate + beta-D-glucose 6-phosphate(2-) in the intracellular. Polyphosphate:D-glucose 6-phosphotransferase (EC 2.7.1.63), encoded by stu0728.
- H2O + arbutin 6-phosphate <=> hydroquinone + beta-D-glucose 6-phosphate(2-) in the intracellular. Arbutin 6-phosphate glucohydrolase (EC 3.2.1.86), encoded by stu1064 or stu1065 or stu1066 or stu1067 or stu1630 or stu1631 or MetaCyc_GI6K_1055_MONOMER or MetaCyc_GI6K_1056_MONOMER or MetaCyc_GI6K_1057_MONOMER or MetaCyc_GI6K_1058_MONOMER or MetaCyc_GI6K_1577_MONOMER or MetaCyc_GI6K_1578_MONOMER.
- H2O + salicin-6-phosphate <=> salicyl alcohol + beta-D-glucose 6-phosphate(2-) in the intracellular. Salicin 6-phosphate glucohydrolase (EC 3.2.1.86), encoded by stu1064 or stu1065 or stu1066 or stu1067 or stu1630 or stu1631 or MetaCyc_GI6K_1055_MONOMER or MetaCyc_GI6K_1056_MONOMER or MetaCyc_GI6K_1057_MONOMER or MetaCyc_GI6K_1058_MONOMER or MetaCyc_GI6K_1577_MONOMER or MetaCyc_GI6K_1578_MONOMER.
- H(+) + AMP + beta-D-glucose 6-phosphate(2-) <=> beta-D-glucose + ADP in the intracellular. ADP:D-glucose 6-phosphotransferase (EC 2.7.1.147), encoded by stu0728.
- H(+) + AMP + alpha-D-glucose 6-phosphate(2-) <=> ADP + alpha-D-glucose in the intracellular. ADP:D-glucose 6-phosphotransferase (EC 2.7.1.147), encoded by stu0728.
- H2O + D-fructofuranose 1,6-bisphosphate(4-) <=> beta-D-fructofuranose 6-phosphate(2-) + phosphate in the intracellular. D-Fructose-1,6-bisphosphate 1-phosphohydrolase (EC 3.1.3.11), encoded by stu1197.
- H(+) + AMP + D-fructofuranose 1,6-bisphosphate(4-) <=> ADP + beta-D-fructofuranose 6-phosphate(2-) in the intracellular. ADP:D-fructose-6-phosphate 1-phosphotransferase (EC 2.7.1.146), encoded by stu1197.
- H(+) + 2,3-bisphosphonato-D-glycerate(5-) <=> 3-phosphonato-D-glyceroyl phosphate(4-) in the intracellular. 3-phospho-D-glycerate 1,2-phosphomutase (EC 5.4.2.1, 5.4.2.4), encoded by MetaCyc_GI6K_1180_MONOMER.